B22L (wtscott31/megasphaera-mjr8396c-gem): purine deoxyribonucleosides salvage
Organism: an organism or community that the file does not name
5 reactions and 3 genes.

reaction | equation | compartment | EC | gene rule | PMID
rxn00108_c0: ATP:5-hydroxymethyldeoxycytidylate phosphotransferase | ADP + 2'-Deoxy-5-hydroxymethylcytidine-5'-diphosphate ⇌ H+ + ATP + 5-Hydroxymethyldeoxycytidylate | cytosol | 2.7.4.12, 2.7.4.13, 2.7.4.9 | NZ_CP007443_1_171 | -
rxn01127_c0: ATP:dAMP phosphotransferase | H+ + ATP + dAMP ⇌ ADP + dADP | cytosol | 2.7.4.3 | NZ_CP007443_1_351 | -
rxn01509_c0: ATP:(d)GMP phosphotransferase | H+ + ATP + dGMP ⇌ ADP + dGDP | cytosol | 2.7.4.12, 2.7.4.13, 2.7.4.9 | NZ_CP007443_1_171 or NZ_CP007443_1_559 | -
rxn01513_c0: ATP:dTMP phosphotransferase | H+ + ATP + dTMP ⇌ ADP + dTDP | cytosol | 2.7.4.12, 2.7.4.13, 2.7.4.9 | NZ_CP007443_1_171 | -
rxn06630_c0: ATP:deoxynucleoside-phosphate phosphotransferase | ATP + Deoxynucleoside phosphate ⇌ ADP + Deoxynucleoside diphosphate | cytosol | 2.7.4.12, 2.7.4.13, 2.7.4.9 | NZ_CP007443_1_171 | -